Transport, Inner Membrane in an organism or community that the file does not name (part 2 of 2)
Subsystem of 154 (SBRG/bigg_models), a genome-scale metabolic model of an organism or community that the file does not name. It holds 321 reactions and 235 genes.

168. KDO(2)-lipid IV A transport via ABC system (periplasm) (K2L4Aabcpp)
   H2O [cytosol] + ATP [cytosol] + KDO(2)-lipid IV(A) [cytosol] => Phosphate [cytosol] + ADP [cytosol] + H+ [cytosol] + KDO(2)-lipid IV(A) [periplasm]
   Genes: G2583_1149

169. L-LACt2rpp
   L-Lactate [periplasm] + H+ [periplasm] <=> H+ [cytosol] + L-Lactate [cytosol]
   Genes: G2583_3693

170. L-alanyl-D-glutamate transport in via proton symport (periplasm) (LALADGLUtpp)
   H+ [periplasm] + L-alanine-D-glutamate [periplasm] => L-alanine-D-glutamate [cytosol] + H+ [cytosol]
   Genes: G2583_2029 or G2583_4222 or G2583_4957 or G2583_0864

171. L-alanyl-L-glutamate transport in via proton symport (periplasm) (LALALGLUtpp)
   L-alanine-L-glutamate [periplasm] + H+ [periplasm] => L-alanine-L-glutamate [cytosol] + H+ [cytosol]
   Genes: G2583_2029 or G2583_4222 or G2583_4957 or G2583_0864

172. L-leucine transport via ABC system (periplasm) (LEUabcpp)
   H2O [cytosol] + ATP [cytosol] + L-Leucine [periplasm] => ADP [cytosol] + H+ [cytosol] + L-Leucine [cytosol] + Phosphate [cytosol]
   Genes: (G2583_4155 and G2583_4156 and G2583_4158 and G2583_4163 and G2583_4157) or (G2583_4155 and G2583_4156 and G2583_4158 and G2583_4159 and G2583_4157)

173. L-leucine reversible transport via proton symport (periplasm) (LEUt2rpp)
   H+ [periplasm] + L-Leucine [periplasm] <=> L-Leucine [cytosol] + H+ [cytosol]
   Genes: G2583_0509

174. Lipoate transport via proton symport (periplasm) (LIPOt2pp)
   H+ [periplasm] + Lipoate [periplasm] => Lipoate [cytosol] + H+ [cytosol]

175. D-Malate transport via proton symport (2 H) (periplasm) (MALDt2_2pp)
   D-Malate [periplasm] + 2 H+ [periplasm] => D-Malate [cytosol] + 2 H+ [cytosol]
   Genes: G2583_4264

176. Maltohexaose transport via ABC system (periplasm) (MALTHXabcpp)
   ATP [cytosol] + H2O [cytosol] + Maltohexaose [periplasm] => ADP [cytosol] + H+ [cytosol] + Maltohexaose [cytosol] + Phosphate [cytosol]
   Genes: G2583_4859 and G2583_4858 and G2583_4857 and G2583_4860

177. Maltopentaose transport via ABC system (periplasm) (MALTPTabcpp)
   ATP [cytosol] + H2O [cytosol] + Maltopentaose [periplasm] => Maltopentaose [cytosol] + ADP [cytosol] + H+ [cytosol] + Phosphate [cytosol]
   Genes: G2583_4859 and G2583_4858 and G2583_4857 and G2583_4860

178. Maltotriose transport via ABC system (periplasm) (MALTTRabcpp), EC 3.6.3
   H2O [cytosol] + ATP [cytosol] + Maltotriose [periplasm] => Phosphate [cytosol] + ADP [cytosol] + H+ [cytosol] + Maltotriose [cytosol]
   Genes: G2583_4859 and G2583_4858 and G2583_4857 and G2583_4860

179. Maltotetraose transport via ABC system (periplasm) (MALTTTRabcpp), EC 3.6.3
   ATP [cytosol] + H2O [cytosol] + Maltotetraose [periplasm] => ADP [cytosol] + Maltotetraose [cytosol] + H+ [cytosol] + Phosphate [cytosol]
   Genes: G2583_4859 and G2583_4858 and G2583_4857 and G2583_4860

180. Maltose transport via ABC system (periplasm) (MALTabcpp), EC 3.6.3.19
   ATP [cytosol] + H2O [cytosol] + Maltose [periplasm] => ADP [cytosol] + Maltose [cytosol] + H+ [cytosol] + Phosphate [cytosol]
   Genes: G2583_4859 and G2583_4858 and G2583_4857 and G2583_4860

181. Maltose transport via PEP:Pyr PTS (periplasm) (MALTptspp)
   Maltose [periplasm] + Phosphoenolpyruvate [cytosol] => Pyruvate [cytosol] + Maltose 6'-phosphate [cytosol]
   Genes: G2583_2949 and G2583_2015 and G2583_2947 and G2583_2948

182. Mannose-6-phosphate transport via phosphate antiport (periplasm) (MAN6Pt6_2pp)
   2 Phosphate [cytosol] + D-Mannose 6-phosphate [periplasm] => 2 Phosphate [periplasm] + D-Mannose 6-phosphate [cytosol]
   Genes: G2583_4457

183. D-mannose transport via PEP:Pyr PTS (periplasm) (MANptspp)
   D-Mannose [periplasm] + Phosphoenolpyruvate [cytosol] => D-Mannose 6-phosphate [cytosol] + Pyruvate [cytosol]
   Genes: G2583_2266 and G2583_2267 and G2583_2268 and G2583_2947 and G2583_2948

184. Methanol reversible transport via diffusion (periplasm) (MEOHtrpp)
   Methanol [periplasm] <=> Methanol [cytosol]
   Genes: none (spontaneous)

185. D-methionine transport via ABC system (periplasm) (METDabcpp)
   ATP [cytosol] + D-Methionine [periplasm] + H2O [cytosol] => ADP [cytosol] + H+ [cytosol] + D-Methionine [cytosol] + Phosphate [cytosol]
   Genes: G2583_0202 and G2583_0203 and G2583_0201

186. L-methionine S-oxide transport via ABC system (periplasm) (METSOX1abcpp)
   ATP [cytosol] + H2O [cytosol] + L-Methionine Sulfoxide [periplasm] => ADP [cytosol] + H+ [cytosol] + L-Methionine Sulfoxide [cytosol] + Phosphate [cytosol]

187. L-methionine R-oxide transport via ABC system (periplasm) (METSOX2abcpp)
   H2O [cytosol] + ATP [cytosol] + L-methionine-R-sulfoxide [periplasm] => Phosphate [cytosol] + H+ [cytosol] + L-methionine-R-sulfoxide [cytosol] + ADP [cytosol]

188. L-methionine transport via ABC system (periplasm) (METabcpp)
   H2O [cytosol] + ATP [cytosol] + L-Methionine [periplasm] => ADP [cytosol] + H+ [cytosol] + L-Methionine [cytosol] + Phosphate [cytosol]
   Genes: G2583_0202 and G2583_0203 and G2583_0201

189. Mannitol transport via PEP:Pyr PTS (periplasm) (MNLptspp)
   Phosphoenolpyruvate [cytosol] + D-Mannitol [periplasm] => D-Mannitol 1-phosphate [cytosol] + Pyruvate [cytosol]
   Genes: G2583_4335 and G2583_2947 and G2583_2948

190. Manganese (Mn+2) transport in via proton symport (periplasm) (MNt2pp)
   H+ [periplasm] + Mn2+ [periplasm] => Mn2+ [cytosol] + H+ [cytosol]
   Genes: G2583_2925

191. Methanesulfonate transport via ABC system (periplasm) (MSO3abcpp)
   ATP [cytosol] + H2O [cytosol] + methanesulfonate [periplasm] => Phosphate [cytosol] + methanesulfonate [cytosol] + H+ [cytosol] + ADP [cytosol]
   Genes: G2583_1171 and G2583_1168 and G2583_1169

192. Nicotinic acid uptake (periplasm) (NACtpp)
   Nicotinate [periplasm] => Nicotinate [cytosol]

193. NMN permease (periplasm) (NMNPtpp)
   NMN [periplasm] => NMN [cytosol]
   Genes: G2583_0917

194. NMN transport via NMN glycohydrolase (periplasm) (NMNt7pp), EC 3.2.2.14
   H2O [cytosol] + NMN [periplasm] => alpha-D-Ribose 5-phosphate [cytosol] + Nicotinamide [cytosol] + H+ [cytosol]

195. Orotate transport via proton symport (2 H) (periplasm) (OROTt2_2pp)
   2 H+ [periplasm] + Orotate [periplasm] => Orotate [cytosol] + 2 H+ [cytosol]
   Genes: G2583_4264

196. Phosphatidate transport via ABC system (n-C12:0, periplasm) (PA120abcpp)
   H2O [cytosol] + ATP [cytosol] + 1,2-didodecanoyl-sn-glycerol 3-phosphate [cytosol] => ADP [cytosol] + H+ [cytosol] + 1,2-didodecanoyl-sn-glycerol 3-phosphate [periplasm] + Phosphate [cytosol]
   Genes: G2583_1149

197. Phosphatidate transport via ABC system (n-C14:0, periplasm) (PA140abcpp)
   ATP [cytosol] + H2O [cytosol] + 1,2-ditetradecanoyl-sn-glycerol 3-phosphate [cytosol] => ADP [cytosol] + H+ [cytosol] + 1,2-ditetradecanoyl-sn-glycerol 3-phosphate [periplasm] + Phosphate [cytosol]
   Genes: G2583_1149

198. Phosphatidate transport via ABC system (n-C14:1, periplasm) (PA141abcpp)
   H2O [cytosol] + ATP [cytosol] + 1,2-ditetradec-7-enoyl-sn-glycerol 3-phosphate [cytosol] => Phosphate [cytosol] + ADP [cytosol] + H+ [cytosol] + 1,2-ditetradec-7-enoyl-sn-glycerol 3-phosphate [periplasm]
   Genes: G2583_1149

199. Phosphatidate transport via ABC system (n-C16:0, periplasm) (PA160abcpp)
   H2O [cytosol] + ATP [cytosol] + 1,2-dihexadecanoyl-sn-glycerol 3-phosphate [cytosol] => 1,2-dihexadecanoyl-sn-glycerol 3-phosphate [periplasm] + Phosphate [cytosol] + H+ [cytosol] + ADP [cytosol]
   Genes: G2583_1149

200. Phosphatidate transport via ABC system (n-C16:1, periplasm) (PA161abcpp)
   ATP [cytosol] + H2O [cytosol] + 1,2-dihexadec-9-enoyl-sn-glycerol 3-phosphate [cytosol] => 1,2-dihexadec-9-enoyl-sn-glycerol 3-phosphate [periplasm] + ADP [cytosol] + H+ [cytosol] + Phosphate [cytosol]
   Genes: G2583_1149

201. Phosphatidate transport via ABC system (n-C18:0, periplasm) (PA180abcpp)
   H2O [cytosol] + ATP [cytosol] + 1,2-dioctadecanoyl-sn-glycerol 3-phosphate [cytosol] => Phosphate [cytosol] + H+ [cytosol] + 1,2-dioctadecanoyl-sn-glycerol 3-phosphate [periplasm] + ADP [cytosol]
   Genes: G2583_1149

202. Phosphatidate transport via ABC system (n-C18:1, periplasm) (PA181abcpp)
   ATP [cytosol] + H2O [cytosol] + 1,2-dioctadec-11-enoyl-sn-glycerol 3-phosphate [cytosol] => ADP [cytosol] + H+ [cytosol] + 1,2-dioctadec-11-enoyl-sn-glycerol 3-phosphate [periplasm] + Phosphate [cytosol]
   Genes: G2583_1149

203. Phenylacetaldehyde reversible transport via proton symport (periplasm) (PACALDt2rpp)
   H+ [periplasm] + Phenylacetaldehyde [periplasm] <=> Phenylacetaldehyde [cytosol] + H+ [cytosol]

204. Phosphatidylethanolamine transport via ABC system (n-C12:0, periplasm) (PE120abcpp)
   ATP [cytosol] + H2O [cytosol] + phosphatidylethanolamine (didodecanoyl, n-C12:0) [cytosol] => Phosphate [cytosol] + H+ [cytosol] + phosphatidylethanolamine (didodecanoyl, n-C12:0) [periplasm] + ADP [cytosol]
   Genes: G2583_1149

205. Phosphatidylethanolamine transport via ABC system (n-C14:0, periplasm) (PE140abcpp)
   H2O [cytosol] + ATP [cytosol] + phosphatidylethanolamine (ditetradecanoyl, n-C14:0) [cytosol] => ADP [cytosol] + H+ [cytosol] + phosphatidylethanolamine (ditetradecanoyl, n-C14:0) [periplasm] + Phosphate [cytosol]
   Genes: G2583_1149

206. Phosphatidylethanolamine transport via ABC system (n-C14:1, periplasm) (PE141abcpp)
   ATP [cytosol] + H2O [cytosol] + phosphatidylethanolamine (ditetradec-7-enoyl, n-C14:1) [cytosol] => Phosphate [cytosol] + phosphatidylethanolamine (ditetradec-7-enoyl, n-C14:1) [periplasm] + H+ [cytosol] + ADP [cytosol]
   Genes: G2583_1149

207. Phosphatidylethanolamine transport via ABC system (n-C16:0, periplasm) (PE160abcpp)
   ATP [cytosol] + H2O [cytosol] + phosphatidylethanolamine (dihexadecanoyl, n-C16:0) [cytosol] => ADP [cytosol] + H+ [cytosol] + Phosphate [cytosol] + phosphatidylethanolamine (dihexadecanoyl, n-C16:0) [periplasm]
   Genes: G2583_1149

208. Phosphatidylethanolamine transport via ABC system (n-C16:1, periplasm) (PE161abcpp)
   ATP [cytosol] + H2O [cytosol] + phosphatidylethanolamine (dihexadec-9enoyl, n-C16:1) [cytosol] => ADP [cytosol] + H+ [cytosol] + phosphatidylethanolamine (dihexadec-9enoyl, n-C16:1) [periplasm] + Phosphate [cytosol]
   Genes: G2583_1149

209. Phosphatidylethanolamine transport via ABC system (n-C18:0, periplasm) (PE180abcpp)
   ATP [cytosol] + H2O [cytosol] + phosphatidylethanolamine (dioctadecanoyl, n-C18:0) [cytosol] => Phosphate [cytosol] + H+ [cytosol] + phosphatidylethanolamine (dioctadecanoyl, n-C18:0) [periplasm] + ADP [cytosol]
   Genes: G2583_1149

210. Phosphatidylethanolamine transport via ABC system (n-C18:1, periplasm) (PE181abcpp)
   ATP [cytosol] + H2O [cytosol] + phosphatidylethanolamine (dioctadec-11-enoyl, n-C18:1) [cytosol] => ADP [cytosol] + H+ [cytosol] + Phosphate [cytosol] + phosphatidylethanolamine (dioctadec-11-enoyl, n-C18:1) [periplasm]
   Genes: G2583_1149

211. Phosphatidylglycerol transport via ABC system (n-C12:0, periplasm) (PG120abcpp)
   ATP [cytosol] + Phosphatidylglycerol (didodecanoyl, n-C12:0) [cytosol] + H2O [cytosol] => ADP [cytosol] + H+ [cytosol] + Phosphatidylglycerol (didodecanoyl, n-C12:0) [periplasm] + Phosphate [cytosol]
   Genes: G2583_1149

212. Phosphatidylglycerol transport via ABC system (n-C14:0, periplasm) (PG140abcpp)
   ATP [cytosol] + H2O [cytosol] + Phosphatidylglycerol (ditetradecanoyl, n-C14:0) [cytosol] => Phosphate [cytosol] + ADP [cytosol] + H+ [cytosol] + Phosphatidylglycerol (ditetradecanoyl, n-C14:0) [periplasm]
   Genes: G2583_1149

213. Phosphatidylglycerol transport via ABC system (n-C14:1, periplasm) (PG141abcpp)
   ATP [cytosol] + Phosphatidylglycerol (ditetradec-7-enoyl, n-C14:1) [cytosol] + H2O [cytosol] => Phosphatidylglycerol (ditetradec-7-enoyl, n-C14:1) [periplasm] + ADP [cytosol] + H+ [cytosol] + Phosphate [cytosol]
   Genes: G2583_1149

214. Phosphatidylglycerol transport via ABC system (n-C16:0, periplasm) (PG160abcpp)
   ATP [cytosol] + H2O [cytosol] + Phosphatidylglycerol (dihexadecanoyl, n-C16:0) [cytosol] => Phosphate [cytosol] + Phosphatidylglycerol (dihexadecanoyl, n-C16:0) [periplasm] + H+ [cytosol] + ADP [cytosol]
   Genes: G2583_1149

215. Phosphatidylglycerol transport via ABC system (n-C16:1, periplasm) (PG161abcpp)
   H2O [cytosol] + ATP [cytosol] + Phosphatidylglycerol (dihexadec-9-enoyl, n-C16:1) [cytosol] => ADP [cytosol] + H+ [cytosol] + Phosphatidylglycerol (dihexadec-9-enoyl, n-C16:1) [periplasm] + Phosphate [cytosol]
   Genes: G2583_1149

216. Phosphatidylglycerol transport via ABC system (n-C18:0, periplasm) (PG180abcpp)
   ATP [cytosol] + H2O [cytosol] + Phosphatidylglycerol (dioctadecanoyl, n-C18:0) [cytosol] => Phosphate [cytosol] + Phosphatidylglycerol (dioctadecanoyl, n-C18:0) [periplasm] + H+ [cytosol] + ADP [cytosol]
   Genes: G2583_1149

217. Phosphatidylglycerol transport via ABC system (n-C18:1, periplasm) (PG181abcpp)
   ATP [cytosol] + H2O [cytosol] + Phosphatidylglycerol (dioctadec-11-enoyl, n-C18:1) [cytosol] => Phosphate [cytosol] + H+ [cytosol] + Phosphatidylglycerol (dioctadec-11-enoyl, n-C18:1) [periplasm] + ADP [cytosol]
   Genes: G2583_1149

218. Phosphatidylglycerophosphate transport via ABC system (n-C12:0, periplasm) (PGP120abcpp)
   H2O [cytosol] + ATP [cytosol] + Phosphatidylglycerophosphate (didodecanoyl, n-C12:0) [cytosol] => Phosphatidylglycerophosphate (didodecanoyl, n-C12:0) [periplasm] + ADP [cytosol] + H+ [cytosol] + Phosphate [cytosol]
   Genes: G2583_1149

219. Phosphatidylglycerophosphate transport via ABC system (n-C14:0, periplasm) (PGP140abcpp)
   ATP [cytosol] + Phosphatidylglycerophosphate (ditetradecanoyl, n-C14:0) [cytosol] + H2O [cytosol] => Phosphate [cytosol] + H+ [cytosol] + Phosphatidylglycerophosphate (ditetradecanoyl, n-C14:0) [periplasm] + ADP [cytosol]
   Genes: G2583_1149

220. Phosphatidylglycerophosphate transport via ABC system (n-C14:1, periplasm) (PGP141abcpp)
   ATP [cytosol] + H2O [cytosol] + Phosphatidylglycerophosphate (ditetradec-7-enoyl, n-C14:1) [cytosol] => ADP [cytosol] + Phosphatidylglycerophosphate (ditetradec-7-enoyl, n-C14:1) [periplasm] + H+ [cytosol] + Phosphate [cytosol]
   Genes: G2583_1149

221. Phosphatidylglycerophosphate transport via ABC system (n-C16:0, periplasm) (PGP160abcpp)
   ATP [cytosol] + H2O [cytosol] + Phosphatidylglycerophosphate (dihexadecanoyl, n-C16:0) [cytosol] => Phosphatidylglycerophosphate (dihexadecanoyl, n-C16:0) [periplasm] + ADP [cytosol] + H+ [cytosol] + Phosphate [cytosol]
   Genes: G2583_1149

222. Phosphatidylglycerophosphate transport via ABC system (n-C16:1, periplasm) (PGP161abcpp)
   H2O [cytosol] + ATP [cytosol] + Phosphatidylglycerophosphate (dihexadec-9-enoyl, n-C16:1) [cytosol] => ADP [cytosol] + H+ [cytosol] + Phosphatidylglycerophosphate (dihexadec-9-enoyl, n-C16:1) [periplasm] + Phosphate [cytosol]
   Genes: G2583_1149

223. Phosphatidylglycerophosphate transport via ABC system (n-C18:0, periplasm) (PGP180abcpp)
   ATP [cytosol] + H2O [cytosol] + Phosphatidylglycerophosphate (dioctadecanoyl, n-C18:0) [cytosol] => Phosphate [cytosol] + Phosphatidylglycerophosphate (dioctadecanoyl, n-C18:0) [periplasm] + H+ [cytosol] + ADP [cytosol]
   Genes: G2583_1149

224. Phosphatidylglycerophosphate transport via ABC system (n-C18:1, periplasm) (PGP181abcpp)
   H2O [cytosol] + ATP [cytosol] + Phosphatidylglycerophosphate (dioctadec-11-enoyl, n-C18:1) [cytosol] => Phosphatidylglycerophosphate (dioctadec-11-enoyl, n-C18:1) [periplasm] + ADP [cytosol] + H+ [cytosol] + Phosphate [cytosol]
   Genes: G2583_1149

225. Protoheme transport via ABC system (periplasm) (PHEMEabcpp), EC 3.6.3.41
   ATP [cytosol] + H2O [cytosol] + Protoheme [cytosol] => Phosphate [cytosol] + Protoheme [periplasm] + ADP [cytosol] + H+ [cytosol]
   Genes: G2583_2742 and G2583_2741 and G2583_2740 and G2583_2739 and G2583_2738

226. L-phenylalanine reversible transport via proton symport (periplasm) (PHEt2rpp)
   L-Phenylalanine [periplasm] + H+ [periplasm] <=> H+ [cytosol] + L-Phenylalanine [cytosol]
   Genes: G2583_1836 or G2583_0116 or G2583_0737

227. Pantothenate sodium symporter (periplasm) (PNTOt4pp)
   Sodium [periplasm] + (R)-Pantothenate [periplasm] => Sodium [cytosol] + (R)-Pantothenate [cytosol]
   Genes: G2583_3977

228. Propanal transport via channel (periplasm) (PPALtpp)
   Propanal [cytosol] <=> Propanal [periplasm]

229. Na+/Propionate symporter (periplasm) (PPAt4pp)
   Propionate (n-C3:0) [periplasm] + Sodium [periplasm] => Propionate (n-C3:0) [cytosol] + Sodium [cytosol]
   Genes: G2583_1248

230. 3-phenylpropionate transport via proton symport, reversible (periplasm) (PPPNt2rpp)
   Phenylpropanoate [periplasm] + H+ [periplasm] <=> Phenylpropanoate [cytosol] + H+ [cytosol]
   Genes: G2583_3066

231. L-Prolinylglycine (Pro-Gly) transport via ABC system (periplasm) (PROGLYabcpp)
   H2O [cytosol] + ATP [cytosol] + L-Prolinylglycine [periplasm] => Phosphate [cytosol] + L-Prolinylglycine [cytosol] + H+ [cytosol] + ADP [cytosol]
   Genes: G2583_4281 and G2583_4280 and G2583_4279 and G2583_4278 and G2583_4277

232. L-proline transport via ABC system (periplasm) (PROabcpp)
   ATP [cytosol] + H2O [cytosol] + L-Proline [periplasm] => ADP [cytosol] + H+ [cytosol] + L-Proline [cytosol] + Phosphate [cytosol]
   Genes: G2583_3325 and G2583_3326 and G2583_3327

233. L-proline reversible transport via proton symport (periplasm) (PROt2rpp)
   H+ [periplasm] + L-Proline [periplasm] <=> H+ [cytosol] + L-Proline [cytosol]
   Genes: G2583_4937

234. Na+/Proline-L symporter (periplasm) (PROt4pp)
   Sodium [periplasm] + L-Proline [periplasm] => Sodium [cytosol] + L-Proline [cytosol]
   Genes: G2583_1248

235. Psicoselysine transport via proton symport (periplasm) (PSCLYSt2pp)
   H+ [periplasm] + psicoselysine [periplasm] => psicoselysine [cytosol] + H+ [cytosol]
   Genes: G2583_4076

236. Putrescine transport via ABC system (periplasm) (PTRCabcpp), EC 3.6.3.31
   ATP [cytosol] + H2O [cytosol] + Putrescine [periplasm] => ADP [cytosol] + Putrescine [cytosol] + H+ [cytosol] + Phosphate [cytosol]
   Genes: (G2583_1085 and G2583_1086 and G2583_1087 and G2583_1088) or (G2583_1384 and G2583_1383 and G2583_1382 and G2583_1381) or (G2583_1801 and G2583_1802 and G2583_1803 and G2583_1804)

237. Putrescine/ornithine antiporter (periplasm) (PTRCORNt7pp)
   Ornithine [cytosol] + Putrescine [periplasm] <=> Putrescine [cytosol] + Ornithine [periplasm]
   Genes: G2583_0850

238. Arginine/ornithine antiporter (periplasm) (ARGORNt7pp)
   Ornithine [cytosol] + L-Arginine [periplasm] <=> L-Arginine [cytosol] + Ornithine [periplasm]
   Genes: G2583_1999

239. Arginine/agmatine antiport (periplasm) (ARGAGMt7pp)
   Agmatine [cytosol] + L-Arginine [periplasm] <=> Agmatine [periplasm] + L-Arginine [cytosol]
   Genes: G2583_4941

240. L-arginine transport out via proton antiport (cytoplasm to periplasm) (ARGt3pp)
   H+ [periplasm] + L-Arginine [cytosol] => L-Arginine [periplasm] + H+ [cytosol]
   Genes: G2583_3577

241. L-arginine transport via ABC system (periplasm) (ARGabcpp), EC 3.6.3.21
   ATP [cytosol] + H2O [cytosol] + L-Arginine [periplasm] => Phosphate [cytosol] + L-Arginine [cytosol] + H+ [cytosol] + ADP [cytosol]
   Genes: (G2583_2847 and G2583_2844 and G2583_2843 and G2583_2845) or (G2583_1097 and G2583_1094 and G2583_1095 and G2583_1098 and G2583_1096)

242. Ornithine transport via ABC system (periplasm) (ORNabcpp), EC 3.6.3.21
   ATP [cytosol] + H2O [cytosol] + Ornithine [periplasm] => ADP [cytosol] + Ornithine [cytosol] + H+ [cytosol] + Phosphate [cytosol]
   Genes: G2583_2847 and G2583_2844 and G2583_2843 and G2583_2845

243. Putrescine transport in via proton symport (PTRCt2pp)
   H+ [periplasm] + Putrescine [periplasm] => H+ [cytosol] + Putrescine [cytosol]
   Genes: G2583_1643 or G2583_0850

244. Pyridoxamine import (PYDAMtpp)
   Pyridoxamine [periplasm] => Pyridoxamine [cytosol]

245. Pyridoxine import (PYDXNtpp)
   Pyridoxine [periplasm] => Pyridoxine [cytosol]

246. Pyridoxal import (PYDXtpp)
   Pyridoxal [periplasm] => Pyridoxal [cytosol]

247. Quinate transport (periplasm) (QUIN2tpp)
   Quinate [periplasm] <=> Quinate [cytosol]

248. D-ribose transport via ABC system (periplasm) (RIBabcpp), EC 3.6.3.17
   ATP [cytosol] + H2O [cytosol] + D-Ribose [periplasm] => Phosphate [cytosol] + H+ [cytosol] + D-Ribose [cytosol] + ADP [cytosol]
   Genes: (G2583_5060 and G2583_5057 and G2583_5058 and G2583_5059) or (G2583_4545 and G2583_4547 and G2583_4546 and G2583_4544)

249. D-sorbitol transport via PEP:Pyr PTS (periplasm) (SBTptspp)
   Phosphoenolpyruvate [cytosol] + D-Sorbitol [periplasm] => Pyruvate [cytosol] + D-Sorbitol 6-phosphate [cytosol]
   Genes: G2583_2947 and G2583_2948 and G2583_3350 and G2583_3352 and G2583_3351

250. L-serine reversible transport via proton symport (periplasm) (SERt2rpp)
   L-Serine [periplasm] + H+ [periplasm] <=> H+ [cytosol] + L-Serine [cytosol]
   Genes: G2583_3449 or G2583_3838

251. L-serine via sodium symport (periplasm) (SERt4pp)
   Sodium [periplasm] + L-Serine [periplasm] => L-Serine [cytosol] + Sodium [cytosol]
   Genes: G2583_3813

252. Shikimate transport in via proton symport (periplasm) (SKMt2pp)
   Shikimate [periplasm] + H+ [periplasm] => Shikimate [cytosol] + H+ [cytosol]
   Genes: G2583_2490

253. Sucrose transport via PEP:Pyr  (periplasm) (SUCptspp)
   Sucrose [periplasm] + Phosphoenolpyruvate [cytosol] => Pyruvate [cytosol] + Sucrose 6-phosphate [cytosol]
   Genes: G2583_2949 and G2583_2960 and G2583_2947 and G2583_2948

254. Sulfoacetate transport via ABC system (periplasm) (SULFACabcpp)
   ATP [cytosol] + sulfoacetate [periplasm] + H2O [cytosol] => H+ [cytosol] + sulfoacetate [cytosol] + Phosphate [cytosol] + ADP [cytosol]
   Genes: G2583_1171 and G2583_1168 and G2583_1169

255. D-tartrate transport via proton symport (3 H) (periplasm) (TARTt2_3pp)
   3 H+ [periplasm] + D-tartrate [periplasm] => D-tartrate [cytosol] + 3 H+ [cytosol]
   Genes: G2583_4949

256. Taurine transport via ABC system (periplasm) (TAURabcpp), EC 3.6.3.36
   H2O [cytosol] + ATP [cytosol] + Taurine [periplasm] => Phosphate [cytosol] + H+ [cytosol] + Taurine [cytosol] + ADP [cytosol]
   Genes: G2583_0477 and G2583_0478 and G2583_0479

257. Thiol:disulfide reductase (DsbC) (TDSR1)
   protein disulfide isomerase II (oxidized) [periplasm] + fused thiol:disulfide interchange protein (reduced) [cytosol] => fused thiol:disulfide interchange protein (oxidized) [cytosol] + protein disulfide isomerase II (reduced) [periplasm]
   Genes: G2583_3546 and G2583_4963

258. Thiol:disulfide reductase (DsbG) (TDSR2)
   periplasmic disulfide isomerase/thiol-disulphide oxidase (oxidized) [periplasm] + fused thiol:disulfide interchange protein (reduced) [cytosol] => fused thiol:disulfide interchange protein (oxidized) [cytosol] + periplasmic disulfide isomerase/thiol-disulphide oxidase (reduced) [periplasm]
   Genes: G2583_4963 and G2583_0768

259. Thymidine transport in via proton symport (periplasm) (THMDt2pp)
   H+ [periplasm] + Thymidine [periplasm] => H+ [cytosol] + Thymidine [cytosol]
   Genes: G2583_2926 or G2583_3623

260. Thiamine transport via ABC system (periplasm) (THMabcpp)
   ATP [cytosol] + Thiamin [periplasm] + H2O [cytosol] => ADP [cytosol] + Thiamin [cytosol] + H+ [cytosol] + Phosphate [cytosol]
   Genes: G2583_0071 and G2583_0070 and G2583_0069

261. Thymine transport out via proton antiport (periplasm) (THYMt3pp)
   H+ [periplasm] + Thymine [cytosol] => H+ [cytosol] + Thymine [periplasm]

262. Trehalose transport via PEP:Pyr PTS (periplasm) (TREptspp), EC 2.7.1.69
   Phosphoenolpyruvate [cytosol] + Trehalose [periplasm] => alpha,alpha'-Trehalose 6-phosphate [cytosol] + Pyruvate [cytosol]
   Genes: G2583_2949 and G2583_2947 and G2583_2948 and G2583_5069

263. L-tryptophan reversible transport via proton symport (periplasm) (TRPt2rpp)
   H+ [periplasm] + L-Tryptophan [periplasm] <=> H+ [cytosol] + L-Tryptophan [cytosol]
   Genes: G2583_3885 or G2583_4500 or G2583_1836 or G2583_0116

264. L-tyrosine reversible transport via proton symport (periplasm) (TYRt2rpp)
   L-Tyrosine [periplasm] + H+ [periplasm] <=> L-Tyrosine [cytosol] + H+ [cytosol]
   Genes: G2583_1836 or G2583_2358 or G2583_0116 or G2583_0737

265. Uracil transport in via proton symport (periplasm) (URAt2pp)
   H+ [periplasm] + Uracil [periplasm] => H+ [cytosol] + Uracil [cytosol]
   Genes: G2583_3020

266. URAt2rpp
   Uracil [periplasm] + H+ [periplasm] <=> H+ [cytosol] + Uracil [cytosol]
   Genes: G2583_1239

267. Urea transport via facilitate diffusion (periplasm) (UREAtpp)
   Urea [periplasm] <=> Urea [cytosol]
   Genes: G2583_4732

268. Uridine transport in via proton symport (periplasm) (URIt2pp)
   Uridine [periplasm] + H+ [periplasm] => Uridine [cytosol] + H+ [cytosol]
   Genes: G2583_2926 or G2583_3623

269. L-valine transport via ABC system (periplasm) (VALabcpp)
   ATP [cytosol] + H2O [cytosol] + L-Valine [periplasm] => ADP [cytosol] + H+ [cytosol] + L-Valine [cytosol] + Phosphate [cytosol]
   Genes: G2583_4155 and G2583_4156 and G2583_4158 and G2583_4163 and G2583_4157

270. L-valine reversible transport via proton symport (periplasm) (VALt2rpp)
   H+ [periplasm] + L-Valine [periplasm] <=> H+ [cytosol] + L-Valine [cytosol]
   Genes: G2583_0509 or (G2583_3330 and G2583_3329)

271. Xanthine transport in via proton symport (periplasm) (XANt2pp)
   H+ [periplasm] + Xanthine [periplasm] => Xanthine [cytosol] + H+ [cytosol]
   Genes: G2583_4391 or G2583_3536

272. Xanthine reversible transport (periplasm) (XANtpp)
   Xanthine [periplasm] <=> Xanthine [cytosol]

273. D-xylose transport via ABC system (periplasm) (XYLabcpp)
   H2O [cytosol] + ATP [cytosol] + D-Xylose [periplasm] => D-Xylose [cytosol] + Phosphate [cytosol] + H+ [cytosol] + ADP [cytosol]
   Genes: G2583_4308 and G2583_4309 and G2583_4310

274. D-xylose transport in via proton symport (periplasm) (XYLt2pp)
   H+ [periplasm] + D-Xylose [periplasm] => H+ [cytosol] + D-Xylose [cytosol]
   Genes: G2583_4856

275. Hexanoate transport via proton symport, reversible (periplasm) (HEXt2rpp)
   H+ [periplasm] + Hexanoate (n-C6:0) [periplasm] <=> Hexanoate (n-C6:0) [cytosol] + H+ [cytosol]

276. 4-hydroxy-L-threonine transport (4HTHRtrpp)
   4-Hydroxy-L-threonine [periplasm] + H+ [periplasm] <=> 4-Hydroxy-L-threonine [cytosol] + H+ [cytosol]
   Genes: G2583_3838

277. 1-deoxy-d-xyluose transport (DXYLUDtpp)
   H+ [periplasm] + 1-deoxy-D-xylulose [periplasm] => H+ [cytosol] + 1-deoxy-D-xylulose [cytosol]

278. N-Acetyl-D-galactosamine transport via PEP:Pyr PTS  (periplasm) (ACGALptspp)
   N-Acetyl-D-galactosamine [periplasm] + Phosphoenolpyruvate [cytosol] => Pyruvate [cytosol] + N Acetyl D galactosamine 6 phosphate [cytosol]
   Genes: G2583_3855 and G2583_3856 and G2583_3857 and G2583_3858 and G2583_3859

279. L-arabinose transport via ABC system (periplasm) (ARBabcpp), EC 3.6.3.17
   H2O [cytosol] + ATP [cytosol] + L-Arabinose [periplasm] => ADP [cytosol] + L-Arabinose [cytosol] + H+ [cytosol] + Phosphate [cytosol]
   Genes: G2583_2351 and G2583_2350 and G2583_2349

280. L-arabinose transport via proton symport (periplasm) (ARBt2rpp)
   H+ [periplasm] + L-Arabinose [periplasm] <=> L-Arabinose [cytosol] + H+ [cytosol]
   Genes: G2583_3498

281. L-arabinose transport via proton antiport (periplasm) (ARBt3ipp)
   H+ [periplasm] + L-Arabinose [cytosol] => H+ [cytosol] + L-Arabinose [periplasm]
   Genes: G2583_1893

282. Lysine/Cadaverine antiporter (periplasm) (CADVtpp)
   1,5-Diaminopentane [cytosol] + L-Lysine [periplasm] + H+ [periplasm] => 1,5-Diaminopentane [periplasm] + L-Lysine [cytosol] + H+ [cytosol]
   Genes: G2583_4959

283. L-lysine transport out via proton antiport (cytoplasm to periplasm) (LYSt3pp)
   L-Lysine [cytosol] + H+ [periplasm] => H+ [cytosol] + L-Lysine [periplasm]
   Genes: G2583_3577

284. L-lysine transport via ABC system (periplasm) (LYSabcpp), EC 3.6.3.21
   ATP [cytosol] + H2O [cytosol] + L-Lysine [periplasm] => ADP [cytosol] + L-Lysine [cytosol] + H+ [cytosol] + Phosphate [cytosol]
   Genes: G2583_2847 and G2583_2844 and G2583_2843 and G2583_2845

285. L-lysine transport in via proton symport (periplasm) (LYSt2pp)
   H+ [periplasm] + L-Lysine [periplasm] => L-Lysine [cytosol] + H+ [cytosol]
   Genes: G2583_2699

286. Citrate transport out via proton antiport (periplasm) (CITt3pp)
   H+ [periplasm] + Citrate [cytosol] => H+ [cytosol] + Citrate [periplasm]

287. Citrate transport via succinate antiport (periplasm) (CITt7pp)
   Succinate [cytosol] + Citrate [periplasm] => Succinate [periplasm] + Citrate [cytosol]
   Genes: G2583_0776

288. Succinate transport via proton symport (2 H) (periplasm) (SUCCt2_2pp)
   Succinate [periplasm] + 2 H+ [periplasm] => 2 H+ [cytosol] + Succinate [cytosol]
   Genes: G2583_4264

289. Succinate:aspartate antiporter (periplasm) (SUCASPtpp)
   L-Aspartate [periplasm] + Succinate [cytosol] => Succinate [periplasm] + L-Aspartate [cytosol]
   Genes: G2583_4965 or G2583_4949 or G2583_0785 Closed in the default model.

290. Succintate transport via proton symport (3 H) (periplasm) (SUCCt2_3pp)
   Succinate [periplasm] + 3 H+ [periplasm] => 3 H+ [cytosol] + Succinate [cytosol]
   Genes: G2583_4949 or G2583_4965

291. Succinate transport out via proton antiport (periplasm) (SUCCt3pp)
   Succinate [cytosol] + H+ [periplasm] => Succinate [periplasm] + H+ [cytosol]

292. Tartrate/succinate antiporter (periplasm) (TARTRt7pp)
   Succinate [cytosol] + L-tartrate [periplasm] <=> L-tartrate [cytosol] + Succinate [periplasm]
   Genes: G2583_3787

293. Succinate:fumarate antiporter (periplasm) (SUCFUMtpp)
   Succinate [cytosol] + Fumarate [periplasm] => Succinate [periplasm] + Fumarate [cytosol]
   Genes: G2583_4949 or G2583_0785 or G2583_4965 Closed in the default model.

294. Succinate:malate antiporter (periplasm) (SUCMALtpp)
   Succinate [cytosol] + L-Malate [periplasm] => Succinate [periplasm] + L-Malate [cytosol]
   Genes: G2583_4965 or G2583_4949 or G2583_0785 Closed in the default model.

295. L-malate transport out via proton antiport (periplasm) (MALt3pp)
   L-Malate [cytosol] + H+ [periplasm] => H+ [cytosol] + L-Malate [periplasm]

296. Malate transport via proton symport (2 H) (periplasm) (MALt2_2pp)
   2 H+ [periplasm] + L-Malate [periplasm] => L-Malate [cytosol] + 2 H+ [cytosol]
   Genes: G2583_4264

297. Malate transport via proton symport (3 H) (periplasm) (MALt2_3pp)
   L-Malate [periplasm] + 3 H+ [periplasm] => L-Malate [cytosol] + 3 H+ [cytosol]
   Genes: G2583_4949 or G2583_4965

298. Succinate:D-tartrate antiporter (periplasm) (SUCTARTtpp)
   Succinate [cytosol] + D-tartrate [periplasm] => D-tartrate [cytosol] + Succinate [periplasm]
   Genes: G2583_4949 Closed in the default model.

299. D-carnitine transport via ABC system (periplasm) (CRNDabcpp)
   H2O [cytosol] + ATP [cytosol] + D-Carnitine [periplasm] => D-Carnitine [cytosol] + Phosphate [cytosol] + H+ [cytosol] + ADP [cytosol]
   Genes: G2583_3325 and G2583_3326 and G2583_3327

300. D-carnitine outward transport (H+ antiport) (CRNDt2rpp)
   H+ [periplasm] + D-Carnitine [periplasm] <=> H+ [cytosol] + D-Carnitine [cytosol]
   Genes: G2583_4937

301. L-carnitine/D-carnitine antiporter (periplasm) (CRNt8pp)
   D-Carnitine [cytosol] + L-Carnitine [periplasm] => L-Carnitine [cytosol] + D-Carnitine [periplasm]
   Genes: G2583_0042

302. L-cysteine export via ABC system (cytoplasm to periplasm) (CYSabc2pp), EC 3.6.3.21
   H2O [cytosol] + ATP [cytosol] + L-Cysteine [cytosol] => Phosphate [cytosol] + ADP [cytosol] + H+ [cytosol] + L-Cysteine [periplasm]
   Genes: G2583_1123 and G2583_1124

303. L-cysteine uptake via ABC system (periplasm) (CYSabcpp), EC 3.6.3.21
   H2O [cytosol] + ATP [cytosol] + L-Cysteine [periplasm] => Phosphate [cytosol] + ADP [cytosol] + H+ [cytosol] + L-Cysteine [cytosol]

304. L-cysteine export via facilitated transport (CYStpp)
   L-Cysteine [cytosol] => L-Cysteine [periplasm]
   Genes: G2583_3160 or G2583_1898

305. Formate transport via proton symport (uptake only, periplasm) (FORt2pp)
   H+ [periplasm] + Formate [periplasm] => Formate [cytosol] + H+ [cytosol]
   Genes: G2583_1139 or G2583_3015

306. Formate transport via diffusion (cytoplasm to periplasm) (FORtppi)
   Formate [cytosol] => Formate [periplasm]
   Genes: G2583_1139 or G2583_3015

307. Glutathione export via ABC system (cytoplasm to periplasm) (GTHRDabc2pp)
   ATP [cytosol] + H2O [cytosol] + Reduced glutathione [cytosol] => ADP [cytosol] + H+ [cytosol] + Reduced glutathione [periplasm] + Phosphate [cytosol]
   Genes: G2583_1123 and G2583_1124

308. Reduced glutathione via ABC system (periplasm) (GTHRDabcpp)
   H2O [cytosol] + ATP [cytosol] + Reduced glutathione [periplasm] => Phosphate [cytosol] + ADP [cytosol] + H+ [cytosol] + Reduced glutathione [cytosol]
   Genes: G2583_1057 and G2583_1058 and G2583_1059 and G2583_1060

309. Lactose transport via proton aniport (periplasm) (LCTSt3ipp)
   Lactose [cytosol] + H+ [periplasm] => H+ [cytosol] + Lactose [periplasm]
   Genes: G2583_2713 or G2583_1893

310. Lactose transport via proton symport (periplasm) (LCTStpp)
   Lactose [periplasm] + H+ [periplasm] <=> Lactose [cytosol] + H+ [cytosol]
   Genes: G2583_0454

311. Melibiose transport in via symport (periplasm) (MELIBt2pp)
   H+ [periplasm] + Melibiose [periplasm] => H+ [cytosol] + Melibiose [cytosol]
   Genes: G2583_4946

312. Melibiose transport in via antiport (periplasm) (MELIBt3ipp)
   H+ [periplasm] + Melibiose [cytosol] => H+ [cytosol] + Melibiose [periplasm]
   Genes: G2583_1893

313. Spermidine transport via ABC system (periplasm) (SPMDabcpp), EC 3.6.3.31
   ATP [cytosol] + H2O [cytosol] + Spermidine [periplasm] => Phosphate [cytosol] + H+ [cytosol] + Spermidine [cytosol] + ADP [cytosol]
   Genes: (G2583_1384 and G2583_1383 and G2583_1382 and G2583_1381) or (G2583_1801 and G2583_1802 and G2583_1803 and G2583_1804)

314. Spermidine transport out via proton antiport (periplasm) (SPMDt3pp)
   H+ [periplasm] + Spermidine [cytosol] => H+ [cytosol] + Spermidine [periplasm]
   Genes: G2583_1993 and G2583_1994

315. L-threonine transport via ABC system (periplasm) (THRabcpp)
   H2O [cytosol] + ATP [cytosol] + L-Threonine [periplasm] => ADP [cytosol] + L-Threonine [cytosol] + H+ [cytosol] + Phosphate [cytosol]
   Genes: G2583_4155 and G2583_4156 and G2583_4158 and G2583_4163 and G2583_4157

316. L-threonine efflux transport via proton antiport (periplasm) (THRt2pp)
   H+ [periplasm] + L-Threonine [cytosol] => H+ [cytosol] + L-Threonine [periplasm]
   Genes: G2583_1041 or G2583_4623

317. L-threonine reversible transport via proton symport (periplasm) (THRt2rpp)
   H+ [periplasm] + L-Threonine [periplasm] <=> L-Threonine [cytosol] + H+ [cytosol]
   Genes: G2583_3838

318. L-threonine  via sodium symport (periplasm) (THRt4pp)
   Sodium [periplasm] + L-Threonine [periplasm] => Sodium [cytosol] + L-Threonine [cytosol]
   Genes: G2583_3813

319. D-arabinose transport via proton antiport (periplasm) (DARBt3ipp)
   H+ [periplasm] + D-Arabinose [cytosol] => H+ [cytosol] + D-Arabinose [periplasm]
   Genes: G2583_1893

320. D-arabinose transport via proton symport (periplasm) (DARBt2rpp)
   H+ [periplasm] + D-Arabinose [periplasm] <=> D-Arabinose [cytosol] + H+ [cytosol]
   Genes: G2583_3498

321. D-arabinose transport via ABC system (periplasm) (DARBabcpp)
   ATP [cytosol] + H2O [cytosol] + D-Arabinose [periplasm] => ADP [cytosol] + H+ [cytosol] + Phosphate [cytosol] + D-Arabinose [cytosol]
   Genes: G2583_2351 and G2583_2350 and G2583_2349